One subsystem of Escherichia coli str. K-12 substr. MG1655 (brsynth/rpExtractSink), a genome-scale metabolic model of Escherichia coli K-12: 4 reactions and 5 genes.
The model file names no subsystems; reactions are grouped by the subsystem or pathway that their identifiers have in BiGG, VMH, KEGG or MetaCyc, so a group may be only a fragment of its pathway.

reaction | equation | compartment | EC | gene rule | PMID
R8113ED0 | H(+) + UDP-N-acetyl-alpha-D-glucosamine + HMA <=> UDP-3-O-[(3R)-3-hydroxytetradecanoyl]-N-acetyl-alpha-D-glucosamine + holo-[acyl-carrier protein] | cytoplasm | 2.3.1.129 | ACP_ECOLI and LPXA_ECOLI | -
RA0D0EA4F | UDP-2-N,3-O-bis[(3R)-3-hydroxytetradecanoyl]-alpha-D-glucosamine + H2O => 2 H(+) + 2-N,3-O-bis(3-hydroxytetradecanoyl)-alpha-D-glucosaminyl 1-phosphate + UMP | cytoplasm | 3.6.1.54 | LPXH_ECOLI | -
R7BD533D | UDP-2-N,3-O-bis[(3R)-3-hydroxytetradecanoyl]-alpha-D-glucosamine + 2-N,3-O-bis(3-hydroxytetradecanoyl)-alpha-D-glucosaminyl 1-phosphate => H(+) + lipid A disaccharide + UDP | cytoplasm | 2.4.1.182 | LPXB_ECOLI | -
RB7FA9E25 | lipid A disaccharide + ATP => H(+) + lipid IVA + ADP | cytoplasm | 2.7.1.130 | LPXK_ECOLI | -

Subsystem: metacyc:lipid IVA biosynthesis